A KEGG organism pathway
Organism: Roseivivax sp. THAF197b (Prokaryotes > Bacteria > Alphaproteobacteria > Roseivivax) (part 2 of 3)
Genes are placed on KEGG's reference pathway by orthology. The organism may not use every step.

[Reaction sequence 14 (genes listed for only part of it)]
(4) D-Glycerate <=> 2-Phospho-D-glycerate. D-Glycerate + ATP <=> 2-Phospho-D-glycerate + ADP (R08572, EC 2.7.1.165). Catalysed by glycerate 2-kinase: ttuD1 (FIV09_02570), ttuD2 (FIV09_07135).
(5) 2-Phospho-D-glycerate <=> Phosphoenolpyruvate. 2-Phospho-D-glycerate <=> Phosphoenolpyruvate + H2O (R00658, EC 4.2.1.11). Catalysed by enolase 1/2/3: eno (FIV09_06490).
(6) Phosphoenolpyruvate <=> Oxaloacetate. Reaction R00345. No gene is listed for this step.
(7) Oxaloacetate <=> (S)-Malate. Reaction R00342 (mdh1), as in step 14 of reaction sequence 10.
(8) (S)-Malate <=> L-Malyl-CoA. Reaction R01256. No gene is listed for this step.
(9) L-Malyl-CoA <=> Glyoxylate. Reaction R00473 (mcl2), as in step 10 of reaction sequence 1.
(10) Glyoxylate <=> Glycine. Reaction R00588 (FIV09_07300, FIV09_12740), as in step 2 of reaction sequence 14.

[Reaction sequence 15 (genes listed for only part of it)]
(1) L-Lysine <=> 5-Aminopentanamide. Reaction R00449. No gene is listed for this step.
(2) 5-Aminopentanamide <=> 5-Aminopentanoate. Reaction R02273. No gene is listed for this step.
(3) 5-Aminopentanoate <=> 5-Oxopentanoate. 5-Aminopentanoate + 2-Oxoglutarate <=> 5-Oxopentanoate + L-Glutamate (R02274, EC 2.6.1.48). Catalysed by 4-aminobutyrate aminotransferase / (S)-3-amino-2-methylpropionate transaminase / 5-aminovalerate transaminase: davT (FIV09_08365).
(4) 5-Oxopentanoate <=> Glutarate. 5-Oxopentanoate + NAD+ + H2O <=> Glutarate + NADH + H+ (R02401, EC 1.2.1.20). Catalysed by succinate-semialdehyde dehydrogenase / glutarate-semialdehyde dehydrogenase: sad (FIV09_10935), davD (FIV09_17185).
(5) Glutarate + 2-Oxoglutarate <=> (S)-2-Hydroxyglutarate + Succinate. Reaction R12216. No gene is listed for this step.
(6) (S)-2-Hydroxyglutarate <=> 2-Oxoglutarate. Reaction R12217. No gene is listed for this step.
(7) From the product of step 4: Glutarate <=> Glutaryl-CoA. Glutarate + Succinyl-CoA <=> Glutaryl-CoA + Succinate (R13035, EC 2.8.3.-). Catalysed by glutaryl-CoA transferase: frc1 (FIV09_01175).
(8) Glutaryl-CoA <=> Crotonoyl-CoA. Glutaryl-CoA + Electron-transferring flavoprotein <=> Crotonoyl-CoA + Reduced electron-transferring flavoprotein + CO2 (R02488, EC 1.3.8.6). Catalysed by glutaryl-CoA dehydrogenase: acdA2 (FIV09_09050).
(9) Crotonoyl-CoA <=> (S)-3-Hydroxybutanoyl-CoA. (S)-3-Hydroxybutanoyl-CoA <=> Crotonoyl-CoA + H2O (R03026, EC 4.2.1.17). Catalysed by 3-hydroxyacyl-CoA dehydrogenase / enoyl-CoA hydratase / 3-hydroxybutyryl-CoA epimerase: fadJ2.
(10) (S)-3-Hydroxybutanoyl-CoA <=> Acetoacetyl-CoA. (S)-3-Hydroxybutanoyl-CoA + NAD+ <=> Acetoacetyl-CoA + NADH + H+ (R01975, EC 1.1.1.35). Catalysed by 3-hydroxyacyl-CoA dehydrogenase / enoyl-CoA hydratase / 3-hydroxybutyryl-CoA epimerase: fadJ2; 3-hydroxyacyl-CoA dehydrogenase: fadB (FIV09_02785), fadJ1 (FIV09_13260).
(11) Acetoacetyl-CoA <=> Acetyl-CoA. Reaction R00238 (thlA, fadA1, fadA2, phbA, bktB, FIV09_18830), as in step 1 of reaction sequence 1.

[Reaction sequence 16 (genes listed for only part of it)]
(1) Catechol <=> cis,cis-Muconate. Catechol + Oxygen <=> cis,cis-Muconate (R00817, EC 1.13.11.1). Catalysed by catechol 1,2-dioxygenase: npcC (FIV09_19565).
(2) cis,cis-Muconate <=> (S)-5-Oxo-2,5-dihydrofuran-2-acetate (R06989, EC 5.5.1.1). Catalysed by muconate cycloisomerase: catB (FIV09_19510).
(3) (S)-5-Oxo-2,5-dihydrofuran-2-acetate <=> 2-Oxo-2,3-dihydrofuran-5-acetate. Reaction R06990. No gene is listed for this step.
(4) 2-Oxo-2,3-dihydrofuran-5-acetate <=> 3-Oxoadipate. 2-Oxo-2,3-dihydrofuran-5-acetate + H2O <=> 3-Oxoadipate (R02991, EC 3.1.1.24). Catalysed by 3-oxoadipate enol-lactonase: catD2 (FIV09_08340), catD3 (FIV09_13230).

[Reaction sequence 17 (genes listed for only part of it)]
(1) Ectoine <=> N(alpha)-Acetyl-L-2,4-diaminobutyrate. Ectoine + H2O <=> N(alpha)-Acetyl-L-2,4-diaminobutyrate (R09800, EC 3.5.4.44). Catalysed by ectoine hydrolase: FIV09_16800.
(2) N(alpha)-Acetyl-L-2,4-diaminobutyrate <=> L-2,4-Diaminobutanoate. Reaction R09801. No gene is listed for this step.
(3) L-2,4-Diaminobutanoate <=> L-Aspartate 4-semialdehyde. Reaction R06977 (ectB, tpa3), as in step 3 of reaction sequence 3.
(4) L-Aspartate 4-semialdehyde <=> L-Aspartate. L-Aspartate 4-semialdehyde + NAD+ + H2O <=> L-Aspartate + NADH + H+ (R09805, EC 1.2.1.-). Catalysed by aspartate-semialdehyde dehydrogenase: gabD (FIV09_17805).

[Reaction sequence 18 (genes listed for only part of it)]
(1) S,S-Dimethyl-beta-propiothetin <=> 3-(Methylthio)propanoate. Reaction R10333. No gene is listed for this step.
(2) 3-(Methylthio)propanoate <=> 3-(Methylthio)propanoyl-CoA. ATP + 3-(Methylthio)propanoate + CoA <=> AMP + Diphosphate + 3-(Methylthio)propanoyl-CoA (R10820, EC 6.2.1.44). Catalysed by 3-(methylthio)propionyl---CoA ligase: FIV09_01515, FIV09_11130.
(3) 3-(Methylthio)propanoyl-CoA <=> 3-(Methylthio)acryloyl-CoA. 3-(Methylthio)propanoyl-CoA + Acceptor <=> 3-(Methylthio)acryloyl-CoA + Reduced acceptor (R11130, EC 1.3.99.41). Catalysed by 3-(methylsulfanyl)propanoyl-CoA dehydrogenase: mmgC2 (FIV09_13605), FIV09_15675.
(4) 3-(Methylthio)acryloyl-CoA <=> Methanethiol + Acetaldehyde. Reaction R10936. No gene is listed for this step.

[Further reactions]
- Catechol <=> 2-Hydroxymuconate semialdehyde. Catechol + Oxygen <=> 2-Hydroxymuconate semialdehyde (R00816, EC 1.13.11.2). Catalysed by catechol 2,3-dioxygenase: catE (FIV09_03495).
- 4-Methylcatechol <=> 2-Hydroxy-5-methyl-cis,cis-muconic semialdehyde. 4-Methylcatechol + Oxygen <=> 2-Hydroxy-5-methyl-cis,cis-muconic semialdehyde (R05295, EC 1.13.11.2). Catalysed by catechol 2,3-dioxygenase: catE.
- trans-Cinnamate <=> cis-3-(3-Carboxyethenyl)-3,5-cyclohexadiene-1,2-diol. trans-Cinnamate + Oxygen + NADH + H+ <=> cis-3-(3-Carboxyethenyl)-3,5-cyclohexadiene-1,2-diol + NAD+ (R06783, EC 1.14.12.19). Catalysed by 3-phenylpropionate/trans-cinnamate dioxygenase ferredoxin reductase component: fdr (FIV09_15880).
- trans-3-Hydroxycinnamate <=> trans-2,3-Dihydroxycinnamate. trans-3-Hydroxycinnamate + Oxygen + NADH + H+ <=> trans-2,3-Dihydroxycinnamate + H2O + NAD+ (R06787, EC 1.14.13.127). Catalysed by 3-(3-hydroxy-phenyl)propionate hydroxylase: mhpA (FIV09_08430).
- Acetate <=> Acetyl-CoA. ATP + Acetate + CoA <=> AMP + Diphosphate + Acetyl-CoA (R00235, EC 6.2.1.1). Catalysed by acetyl-CoA synthetase: acsA1 (FIV09_04895), acsA2 (FIV09_09635), acsA3 (FIV09_13330).
- Formate + Tetrahydrofolate <=> 10-Formyltetrahydrofolate. Tetrahydrofolate + Formate + ATP <=> ADP + Orthophosphate + 10-Formyltetrahydrofolate (R00943, EC 6.3.4.3). Catalysed by formate--tetrahydrofolate ligase: fhs (FIV09_00345).
- 10-Formyltetrahydrofolate <=> 5,10-Methenyltetrahydrofolate. 5,10-Methenyltetrahydrofolate + H2O <=> 10-Formyltetrahydrofolate + H+ (R01655, EC 3.5.4.9). Catalysed by methylenetetrahydrofolate dehydrogenase (NADP+) / methenyltetrahydrofolate cyclohydrolase: folD (FIV09_00335).
- 5,10-Methenyltetrahydrofolate <=> 5,10-Methylenetetrahydrofolate. 5,10-Methylenetetrahydrofolate + NADP+ <=> 5,10-Methenyltetrahydrofolate + NADPH (R01220, EC 1.5.1.5). Catalysed by methylenetetrahydrofolate dehydrogenase (NADP+) / methenyltetrahydrofolate cyclohydrolase: folD.
- 5,10-Methylenetetrahydrofolate <=> 5-Methyltetrahydrofolate. 5-Methyltetrahydrofolate + NAD+ <=> 5,10-Methylenetetrahydrofolate + NADH + H+ (R07168, EC 1.5.1.54). Catalysed by methylenetetrahydrofolate reductase (NADH): metF (FIV09_04060), FIV09_11315.
- Maleic acid <=> Fumarate (R01087, EC 5.2.1.1). Catalysed by maleate isomerase: FIV09_15490.
- (2R)-3-Sulfolactate <=> 3-Sulfopyruvate. (2R)-3-Sulfolactate + NAD+ <=> 3-Sulfopyruvate + NADH + H+ (R07136, EC 1.1.1.37). Catalysed by malate dehydrogenase: mdh1.
- Trimethylamine <=> 2-(Methylthio)ethanesulfonate. Trimethylamine + Coenzyme M <=> 2-(Methylthio)ethanesulfonate + Dimethylamine (R09124, EC 2.1.1.250). Catalysed by trimethylamine---corrinoid protein Co-methyltransferase: FIV09_10055.
- 2-Dehydro-3-deoxy-D-gluconate <=> 2-Dehydro-3-deoxy-6-phospho-D-gluconate. ATP + 2-Dehydro-3-deoxy-D-gluconate <=> ADP + 2-Dehydro-3-deoxy-6-phospho-D-gluconate (R01541, EC 2.7.1.45). Catalysed by 2-dehydro-3-deoxygluconokinase: kdgK2 (FIV09_18810).
- S,S-Dimethyl-beta-propiothetin <=> Dimethyl sulfide + Acrylic acid (R02574, EC 4.4.1.3). Catalysed by dimethylpropiothetin dethiomethylase: FIV09_02050.
- 3-Oxopropanoate <=> Acetyl-CoA. 3-Oxopropanoate + CoA + NAD+ <=> Acetyl-CoA + CO2 + NADH + H+ (R00705, EC 1.2.1.18, 1.2.1.27). Catalysed by malonate-semialdehyde dehydrogenase (acetylating) / methylmalonate-semialdehyde dehydrogenase: mmsA (FIV09_10010).
- 3-Oxopropanoate <=> Acetyl-CoA. 3-Oxopropanoate + CoA + NADP+ <=> Acetyl-CoA + CO2 + NADPH + H+ (R00706, EC 1.2.1.18). Catalysed by malonate-semialdehyde dehydrogenase (acetylating) / methylmalonate-semialdehyde dehydrogenase: mmsA.
- Oxaloacetate <=> Phosphoenolpyruvate. ATP + Oxaloacetate <=> ADP + Phosphoenolpyruvate + CO2 (R00341, EC 4.1.1.49). Catalysed by phosphoenolpyruvate carboxykinase (ATP): pckA (FIV09_15410).
- Sulfate <=> Adenylyl sulfate. ATP + Sulfate <=> Diphosphate + Adenylyl sulfate (R00529, EC 2.7.7.4). Catalysed by sulfate adenylyltransferase: sat_cysC (FIV09_03675).
- 3'-Phosphoadenylyl sulfate <=> Sulfite. Thioredoxin + 3'-Phosphoadenylyl sulfate <=> Thioredoxin disulfide + Sulfite + Adenosine 3',5'-bisphosphate (R02021, EC 1.8.4.8). Catalysed by phosphoadenosine phosphosulfate reductase: cysH (FIV09_05185).
- Sulfite <=> Hydrogen sulfide. Hydrogen sulfide + 3 NADP+ + 3 H2O <=> Sulfite + 3 NADPH + 3 H+ (R00858, EC 1.8.1.2). Catalysed by sulfite reductase (NADPH) hemoprotein beta-component: sir (FIV09_05190).
- Thiosulfate <=> Sulfate. Thiosulfate + 5 H2O + 8 Ferricytochrome c <=> 2 Sulfate + 8 Ferrocytochrome c + 10 H+ (R10151). Catalysed by L-cysteine S-thiosulfotransferase: soxA (FIV09_13415); L-cysteine S-thiosulfotransferase: FIV09_13430; S-sulfosulfanyl-L-cysteine sulfohydrolase: yfkN3 (FIV09_13410); sulfane dehydrogenase subunit SoxC: FIV09_13405; sulfur-oxidizing protein SoxY: FIV09_13425; sulfur-oxidizing protein SoxZ: FIV09_13420; S-disulfanyl-L-cysteine oxidoreductase SoxD: FIV09_13400.
- Hydrogen sulfide <=> Sulfur. Hydrogen sulfide + 2 Ferricytochrome c <=> Sulfur + 2 Ferrocytochrome c + 2 H+ (R09499, EC 1.8.2.3). Catalysed by sulfide dehydrogenase [flavocytochrome c] flavoprotein chain: fccB1 (FIV09_13390).
- (Z)-But-2-ene-1,2,3-tricarboxylate <=> (2S,3R)-3-Hydroxybutane-1,2,3-tricarboxylate. (2S,3R)-3-Hydroxybutane-1,2,3-tricarboxylate <=> (Z)-But-2-ene-1,2,3-tricarboxylate + H2O (R04425, EC 4.2.1.99). Catalysed by aconitate hydratase A / 2-methylisocitrate dehydratase: acnA.
- Acetaldehyde <=> Acetate. Acetaldehyde + NAD+ + H2O <=> Acetate + NADH + H+ (R00710, EC 1.2.1.3). Catalysed by aldehyde dehydrogenase (NAD+): aldA (FIV09_15985), ald2 (FIV09_16015).
- Glycolate <=> Glyoxylate. Glycolate + NADP+ <=> Glyoxylate + NADPH + H+ (R00465, EC 1.1.1.79). Catalysed by glyoxylate/hydroxypyruvate reductase: ghrA.
- Glycolate <=> Glyoxylate. Glycolate + Oxygen <=> Glyoxylate + Hydrogen peroxide (R00475, EC 1.1.3.15). Catalysed by glycolate dehydrogenase FAD-linked subunit: FIV09_17155; glycolate dehydrogenase FAD-binding subunit: FIV09_17160; glycolate dehydrogenase iron-sulfur subunit: lutA (FIV09_17170).
- Glycolate <=> Glyoxylate. Glycolate + Acceptor <=> Glyoxylate + Reduced acceptor (R00476, EC 1.1.99.14). Catalysed by glycolate dehydrogenase FAD-linked subunit: FIV09_17155; glycolate dehydrogenase FAD-binding subunit: FIV09_17160; glycolate dehydrogenase iron-sulfur subunit: lutA.
- Glycolate <=> Glyoxylate. Glycolate + NAD+ <=> Glyoxylate + NADH + H+ (R00717, EC 1.1.1.26). Catalysed by glyoxylate reductase: FIV09_02885.
- Fumarate + Acetoacetate <=> 4-Fumarylacetoacetate. Acetoacetate + Fumarate <=> 4-Fumarylacetoacetate + H2O (R01364, EC 3.7.1.2). Catalysed by fumarylacetoacetase: FIV09_08420.
- (S)-Malate <=> Glyoxylate. (S)-Malate + CoA <=> Acetyl-CoA + H2O + Glyoxylate (R00472, EC 2.3.3.9). Catalysed by malate synthase: glcB (FIV09_05965).
- Pyruvate <=> Phosphoenolpyruvate. ATP + Pyruvate <=> ADP + Phosphoenolpyruvate (R00200, EC 2.7.1.40). Catalysed by pyruvate kinase: ttuE (FIV09_13750).
- Pyruvate <=> Acetyl-CoA. Pyruvate + CoA + NAD+ <=> Acetyl-CoA + CO2 + NADH + H+ (R00209, EC 1.2.1.104). Catalysed by pyruvate dehydrogenase E1 component subunit alpha: acoA (FIV09_04325); pyruvate dehydrogenase E1 component subunit beta: bfmBAB (FIV09_04320); pyruvate dehydrogenase E1 component: aceE (FIV09_00375); dihydrolipoyl dehydrogenase: lpdA (FIV09_00385), lpd3 (FIV09_01315); pyruvate dehydrogenase E2 component (dihydrolipoyllysine-residue acetyltransferase): aceF (FIV09_00380).
- Pyruvate + Succinate semialdehyde <=> 2,4-Dihydroxyhept-2-enedioate. Succinate semialdehyde + Pyruvate <=> 2,4-Dihydroxyhept-2-enedioate (R01647, EC 4.1.2.52). Catalysed by 4-hydroxy-2-oxoheptanedioate aldolase: hpcH (FIV09_06845).
- Succinate semialdehyde <=> Succinate. Succinate semialdehyde + NAD+ + H2O <=> Succinate + NADH + H+ (R00713, EC 1.2.1.16). Catalysed by succinate-semialdehyde dehydrogenase / glutarate-semialdehyde dehydrogenase: sad, davD.
- Succinate semialdehyde <=> Succinate. Succinate semialdehyde + NADP+ + H2O <=> Succinate + NADPH + H+ (R00714, EC 1.2.1.16, 1.2.1.79). Catalysed by succinate-semialdehyde dehydrogenase / glutarate-semialdehyde dehydrogenase: sad, davD.
- (S)-3-Hydroxybutanoyl-CoA <=> Acetoacetyl-CoA. (S)-3-Hydroxybutanoyl-CoA + NADP+ <=> Acetoacetyl-CoA + NADPH + H+ (R01976, EC 1.1.1.157). Catalysed by 3-hydroxybutyryl-CoA dehydrogenase: mmgB.
- 4-Methylcatechol <=> 3-Methyl-cis,cis-hexadienedioate. 4-Methylcatechol + Oxygen <=> 3-Methyl-cis,cis-hexadienedioate (R05299, EC 1.13.11.1). Catalysed by catechol 1,2-dioxygenase: npcC.
- 3-Methyl-cis,cis-hexadienedioate <=> 3-Methylmuconolactone (R09229, EC 5.5.1.1). Catalysed by muconate cycloisomerase: catB.
- Oxaloacetate + Glycine <=> Glyoxylate + L-Aspartate. Glycine + Oxaloacetate <=> Glyoxylate + L-Aspartate (R00373, EC 2.6.1.35). Catalysed by glycine---oxaloacetate transaminase: FIV09_12740.
- L-Glutamate <=> L-Glutamine. 2 L-Glutamate + NADP+ <=> L-Glutamine + 2-Oxoglutarate + NADPH + H+ (R00114, EC 1.4.1.13). Catalysed by glutamate synthase (NADPH) large chain: gltB; glutamate synthase (NADPH) small chain: gltD.
- L-Glutamate <=> 2-Oxoglutarate. L-Glutamate + NAD+ + H2O <=> 2-Oxoglutarate + Ammonia + NADH + H+ (R00243, EC 1.4.1.3). Catalysed by glutamate dehydrogenase (NAD(P)+): gdhA.
- 2-Oxoglutarate <=> Succinyl-CoA. 2-Oxoglutarate + CoA + NAD+ <=> Succinyl-CoA + CO2 + NADH + H+ (R08549, EC 1.2.1.105). Catalysed by 2-oxoglutarate dehydrogenase E1 component: sucA (FIV09_01335); dihydrolipoyl dehydrogenase: lpdA, lpd3; 2-oxoglutarate dehydrogenase E2 component (dihydrolipoamide succinyltransferase): sucB (FIV09_01330).
- 4-Aminobutanoate <=> Succinate semialdehyde. 4-Aminobutanoate + 2-Oxoglutarate <=> Succinate semialdehyde + L-Glutamate (R01648, EC 2.6.1.19). Catalysed by 4-aminobutyrate aminotransferase / (S)-3-amino-2-methylpropionate transaminase / 5-aminovalerate transaminase: davT.
- L-Glutamate <=> L-Glutamyl-tRNA(Glu). tRNA(Glu) + L-Glutamate + ATP <=> L-Glutamyl-tRNA(Glu) + Diphosphate + AMP (R05578, EC 6.1.1.17). Catalysed by glutamyl-tRNA synthetase: gltX1 (FIV09_04505), gltX3 (FIV09_06595).
- 5-Aminolevulinate <=> Porphobilinogen. 2 5-Aminolevulinate <=> Porphobilinogen + 2 H2O (R00036, EC 4.2.1.24). Catalysed by porphobilinogen synthase: hemB (FIV09_11345).
- Porphobilinogen <=> Hydroxymethylbilane. 4 Porphobilinogen + H2O <=> Hydroxymethylbilane + 4 Ammonia (R00084, EC 2.5.1.61). Catalysed by hydroxymethylbilane synthase: hemC (FIV09_02025).
- Hydroxymethylbilane <=> Uroporphyrinogen III. Hydroxymethylbilane <=> Uroporphyrinogen III + H2O (R03165, EC 4.2.1.75). Catalysed by uroporphyrinogen-III synthase: FIV09_17860.
- Uroporphyrinogen III <=> Precorrin 2. 2 S-Adenosyl-L-methionine + Uroporphyrinogen III <=> 2 S-Adenosyl-L-homocysteine + Precorrin 2 (R03194, EC 2.1.1.107). Catalysed by uroporphyrin-III C-methyltransferase / precorrin-2 dehydrogenase / sirohydrochlorin ferrochelatase: cysG (FIV09_05200).
- Precorrin 2 <=> Sirohydrochlorin. Precorrin 2 + NAD+ <=> Sirohydrochlorin + NADH + H+ (R03947, EC 1.3.1.76). Catalysed by uroporphyrin-III C-methyltransferase / precorrin-2 dehydrogenase / sirohydrochlorin ferrochelatase: cysG.
- 3-Phospho-D-glycerate <=> 3-Phosphonooxypyruvate. 3-Phospho-D-glycerate + NAD+ <=> 3-Phosphonooxypyruvate + NADH + H+ (R01513, EC 1.1.1.95). Catalysed by D-3-phosphoglycerate dehydrogenase / 2-oxoglutarate reductase: serA (FIV09_00970).
- D-Ribose 5-phosphate <=> 5-Phospho-alpha-D-ribose 1-diphosphate. ATP + D-Ribose 5-phosphate <=> AMP + 5-Phospho-alpha-D-ribose 1-diphosphate (R01049, EC 2.7.6.1). Catalysed by ribose-phosphate pyrophosphokinase: prs (FIV09_15745).
- D-Lysine <=> 6-Amino-2-oxohexanoate. D-Lysine + 2-Oxo acid <=> 6-Amino-2-oxohexanoate + D-Amino acid (R02851, EC 2.6.1.21). Catalysed by D-alanine transaminase: dat (FIV09_13770).
- L-Serine <=> O-Acetyl-L-serine. L-Serine + Acetyl-CoA <=> O-Acetyl-L-serine + CoA (R00586, EC 2.3.1.30). Catalysed by serine O-acetyltransferase: cysE (FIV09_04305).
- Hydrogen sulfide + O-Acetyl-L-serine <=> Acetate + L-Cysteine. O-Acetyl-L-serine + Hydrogen sulfide <=> L-Cysteine + Acetate (R00897, EC 2.5.1.47). Catalysed by cysteine synthase: cysK (FIV09_06260).
- L-Serine <=> 5,10-Methylenetetrahydromethanopterin. L-Serine + 5,6,7,8-Tetrahydromethanopterin <=> 5,10-Methylenetetrahydromethanopterin + Glycine + H2O (R09099, EC 2.1.2.1). Catalysed by glycine hydroxymethyltransferase: glyA1.
- 2-Phospho-D-glycerate <=> 3-Phospho-D-glycerate (R01518, EC 5.4.2.12). Catalysed by 2,3-bisphosphoglycerate-independent phosphoglycerate mutase: gpmI (FIV09_00610).
- alpha-D-Glucose 6-phosphate <=> beta-D-Fructose 6-phosphate (R02740, EC 5.3.1.9). Catalysed by glucose-6-phosphate isomerase: pgi.
- Toluate <=> cis-1,2-Dihydroxy-4-methylcyclohexa-3,5-diene-1-carboxylate. Toluate + Oxygen + NADPH + H+ <=> cis-1,2-Dihydroxy-4-methylcyclohexa-3,5-diene-1-carboxylate + NADP+ (R05291, EC 1.14.12.-). Catalysed by benzoate/toluate 1,2-dioxygenase subunit alpha: cbdA; benzoate/toluate 1,2-dioxygenase subunit beta: cbdB; benzoate/toluate 1,2-dioxygenase reductase component: benC.
- cis-1,2-Dihydroxy-4-methylcyclohexa-3,5-diene-1-carboxylate <=> 4-Methylcatechol. cis-1,2-Dihydroxy-4-methylcyclohexa-3,5-diene-1-carboxylate + NADP+ <=> 4-Methylcatechol + CO2 + NADPH + H+ (R05293, EC 1.3.1.67). Catalysed by dihydroxycyclohexadiene carboxylate dehydrogenase: ycdF3.
- Homogentisate <=> 4-Maleylacetoacetate. Homogentisate + Oxygen <=> 4-Maleylacetoacetate (R02519, EC 1.13.11.5). Catalysed by homogentisate 1,2-dioxygenase: hmgA (FIV09_08415).
- 3-Fumarylpyruvate <=> Fumarate + Pyruvate. 3-Fumarylpyruvate + H2O <=> Fumarate + Pyruvate (R01085, EC 3.7.1.20). Catalysed by fumarylpyruvate hydrolase: nagK (FIV09_09525).
- 3,4-Dihydroxybenzoate <=> 3-Carboxy-cis,cis-muconate. 3,4-Dihydroxybenzoate + Oxygen <=> 3-Carboxy-cis,cis-muconate (R01631, EC 1.13.11.3). Catalysed by protocatechuate 3,4-dioxygenase, alpha subunit: pcaG (FIV09_18975); protocatechuate 3,4-dioxygenase, beta subunit: pcaH (FIV09_18980).
- Formate <=> CO2. Formate + NAD+ <=> H+ + CO2 + NADH (R00519, EC 1.17.1.9). Catalysed by formate dehydrogenase major subunit: fdhF (FIV09_00760), fdnG (FIV09_14060); formate dehydrogenase iron-sulfur subunit: fdhB1 (FIV09_14065); formate dehydrogenase subunit gamma: fdnI (FIV09_14070); formate dehydrogenase beta subunit: hndC (FIV09_03080).
- 4-Hydroxybenzoate <=> 3,4-Dihydroxybenzoate. 4-Hydroxybenzoate + Oxygen + NADPH + H+ <=> 3,4-Dihydroxybenzoate + NADP+ + H2O (R01298, EC 1.14.13.2). Catalysed by p-hydroxybenzoate 3-monooxygenase: pobA (FIV09_18970).
- 4-Hydroxybenzoate <=> 4-Hydroxybenzoyl-CoA. 4-Hydroxybenzoyl-CoA + H2O <=> 4-Hydroxybenzoate + CoA (R01301, EC 3.1.2.23). Catalysed by 4-hydroxybenzoyl-CoA thioesterase: FIV09_19065.
- Benzoate <=> (1R,6S)-1,6-Dihydroxycyclohexa-2,4-diene-1-carboxylate. Benzoate + NADPH + H+ + Oxygen <=> (1R,6S)-1,6-Dihydroxycyclohexa-2,4-diene-1-carboxylate + NADP+ (R05622, EC 1.14.12.10). Catalysed by benzoate/toluate 1,2-dioxygenase subunit alpha: cbdA; benzoate/toluate 1,2-dioxygenase subunit beta: cbdB; benzoate/toluate 1,2-dioxygenase reductase component: benC.
- 2,3-Dihydroxytoluene <=> 2-Hydroxy-6-keto-2,4-heptadienoate. 2,3-Dihydroxytoluene + Oxygen <=> 2-Hydroxy-6-keto-2,4-heptadienoate (R04089, EC 1.13.11.2). Catalysed by catechol 2,3-dioxygenase: catE.
- S-(Hydroxymethyl)glutathione <=> S-Formylglutathione. S-(Hydroxymethyl)glutathione + NAD+ <=> S-Formylglutathione + NADH + H+ (R06983, EC 1.1.1.284). Catalysed by S-(hydroxymethyl)glutathione dehydrogenase / alcohol dehydrogenase: flhA (FIV09_03535), FIV09_13250.
- S-Formylglutathione <=> Formate. S-Formylglutathione + H2O <=> Formate + Glutathione (R00527, EC 3.1.2.12). Catalysed by S-formylglutathione hydrolase: fghA (FIV09_01205).
- Coenzyme F420 <=> Reduced coenzyme F420. Coenzyme F420 + Hydrogen <=> Reduced coenzyme F420 (R03025, EC 1.12.98.1). Catalysed by coenzyme F420 hydrogenase subunit beta: FIV09_12385.
- 2-Dehydro-3-deoxy-D-gluconate <=> (4S)-4,6-Dihydroxy-2,5-dioxohexanoate. 2-Dehydro-3-deoxy-D-gluconate + NAD+ <=> (4S)-4,6-Dihydroxy-2,5-dioxohexanoate + NADH + H+ (R01542, EC 1.1.1.127). Catalysed by 2-dehydro-3-deoxy-D-gluconate 5-dehydrogenase: kduD (FIV09_10445).
- L-Aspartate 4-semialdehyde <=> (2S,4S)-4-Hydroxy-2,3,4,5-tetrahydrodipicolinate. L-Aspartate 4-semialdehyde + Pyruvate <=> (2S,4S)-4-Hydroxy-2,3,4,5-tetrahydrodipicolinate + H2O (R10147, EC 4.3.3.7). Catalysed by 4-hydroxy-tetrahydrodipicolinate synthase: dapA (FIV09_16855).
- 5-Hydroxyectoine <=> (2S,3S)-2-Acetamido-3-hydroxy-4-aminobutyrate. 5-Hydroxyectoine + H2O <=> (2S,3S)-2-Acetamido-3-hydroxy-4-aminobutyrate (R13638, EC 3.5.4.44). Catalysed by ectoine hydrolase: FIV09_16800.
- Pimeloyl-CoA <=> 6-Carboxyhex-2-enoyl-CoA. Pimeloyl-CoA + NAD+ <=> 6-Carboxyhex-2-enoyl-CoA + NADH + H+ (R05311, EC 1.3.1.62). Catalysed by pimeloyl-CoA dehydrogenase large subunit: acrC1 (FIV09_02795); pimeloyl-CoA dehydrogenase small subunit: acd (FIV09_02800).
- 3-Hydroxypimeloyl-CoA <=> 3-Oxopimeloyl-CoA. 3-Hydroxypimeloyl-CoA + NAD+ <=> 3-Oxopimeloyl-CoA + NADH + H+ (R05305, EC 1.1.1.35). Catalysed by 3-hydroxyacyl-CoA dehydrogenase / enoyl-CoA hydratase / 3-hydroxybutyryl-CoA epimerase: fadJ2; 3-hydroxyacyl-CoA dehydrogenase: fadB, fadJ1.
- 3-Oxopimeloyl-CoA <=> Glutaryl-CoA. 3-Oxopimeloyl-CoA + CoA <=> Glutaryl-CoA + Acetyl-CoA (R05586, EC 2.3.1.16). Catalysed by acetyl-CoA acyltransferase: fadA1.
- Xanthine <=> Urate. Xanthine + NAD+ + H2O <=> Urate + NADH + H+ (R02103, EC 1.17.1.4). Catalysed by xanthine dehydrogenase small subunit: hcrC (FIV09_15305); xanthine dehydrogenase large subunit: ndhL (FIV09_15310).
- 5-Hydroxyisourate <=> 5-Hydroxy-2-oxo-4-ureido-2,5-dihydro-1H-imidazole-5-carboxylate. 5-Hydroxyisourate + H2O <=> 5-Hydroxy-2-oxo-4-ureido-2,5-dihydro-1H-imidazole-5-carboxylate (R06601, EC 3.5.2.17). Catalysed by 5-hydroxyisourate hydrolase: pucM (FIV09_12710).
- (S)-Allantoin <=> Allantoate. (S)-Allantoin + H2O <=> Allantoate (R02425, EC 3.5.2.5). Catalysed by allantoinase: uao (FIV09_12705).
- Urea <=> HCO3- + Ammonia. Urea + 2 H2O <=> HCO3- + 2 Ammonia (R13420, EC 3.5.1.5). Catalysed by urease subunit alpha: ureC1 (FIV09_12505); urease subunit beta: ureB (FIV09_12515); urease subunit gamma: ureA (FIV09_12520).
- Ammonia <=> L-Glutamine. ATP + L-Glutamate + Ammonia <=> ADP + Orthophosphate + L-Glutamine (R00253, EC 6.3.1.2). Catalysed by glutamine synthetase: puuA1 (FIV09_03965), puuA2 (FIV09_03975), glnA (FIV09_07860).
- (S)-Ureidoglycine <=> (S)-Ureidoglycolate. (S)-Ureidoglycine + H2O <=> (S)-Ureidoglycolate + Ammonia (R05554, EC 3.5.3.26). Catalysed by (S)-ureidoglycine aminohydrolase: FIV09_12695.
- (S)-Allantoin <=> (R)(-)-Allantoin (R03925, EC 5.1.99.3). Catalysed by allantoin racemase: FIV09_07055.
- Acrylic acid <=> Acrylamide. Acrylic acid + Ammonia <=> Acrylamide + H2O (R05551, EC 3.5.1.4). Catalysed by amidase: gatA1 (FIV09_03740).
- 3'-Phosphoadenylyl sulfate <=> Adenylyl sulfate. 3'-Phosphoadenylyl sulfate + H2O <=> Adenylyl sulfate + Orthophosphate (R00508, EC 3.1.3.7). Catalysed by 3'(2'), 5'-bisphosphate nucleotidase: cysQ (FIV09_16975).
- O-Succinyl-L-homoserine + Hydrogen sulfide <=> L-Homocysteine + Succinate (R01288, EC 2.5.1.-). Catalysed by O-succinylhomoserine sulfhydrylase: metZ (FIV09_14645).
- Hydrogen sulfide <=> Polysulfide. n Hydrogen sulfide + n Quinone <=> Polysulfide + n Hydroquinone (R10152, EC 1.8.5.4). Catalysed by sulfide:quinone oxidoreductase: blh3 (FIV09_14400), fccB2 (FIV09_14445).

This pathway is Microbial metabolism in diverse environments - Roseivivax sp. THAF197b.
KEGG pathway rot01120
